1414851.3 (emmamglass/ProbioticsAndWomensHealth): Sulfur metabolism
Organism: Pelistega indica
3 reactions and 2 genes.
The model file names no subsystems; reactions are grouped by the subsystem or pathway that their identifiers have in BiGG, VMH, KEGG or MetaCyc, so a group may be only a fragment of its pathway.
Identifiers like pud:G9Q38_12815 are KEGG genes, often of other species, which seem to stand in for this genome's matching genes.

reaction | equation | compartment | EC | gene rule | PMID
rxn01416_c: thiosulfate:cyanide sulfurtranserase | HCN + H2S2O3 ⇌ Thiocyanate + H+ + Sulfite | cytosol | 2.8.1.1 | pud:G9Q38_12815 | -
rxn07204_c: alkanesulfonate, reduced-FMN:oxygen oxidoreductase | Alkanesulfonate + O2 + FMNH2 ⇌ H2O + FMN + Sulfite + RCHO | cytosol | 1.14.14.5 | pam:PANA_1376 | -
rxn00949_c: L-Homocysteine Hydrogen-Sulfide-Lyase (Deaminating; 2-Oxobutanoate-Forming) | H2O + Homocysteine → NH3 + H+ + 2-Oxobutyrate + H2S | cytosol | 4.4.1.2 | - | -

Genes: pud:G9Q38_12815, pam:PANA_1376